Citric acid cycle in Staphylococcus aureus M0427
Subsystem of AGORA2 Staphylococcus aureus M0427, a genome-scale metabolic model of Staphylococcus aureus M0427, version 2.01. It holds 21 reactions and 21 genes.

1. aconitase (half-reaction A, Citrate hydro-lyase) (ACONTa), EC 4.2.1.3
   Citrate <-> cis-Aconitate + Water  (cytosol)
   Genes: unknown gene and U11_RS10215

2. aconitase (half-reaction B, Isocitrate hydro-lyase) (ACONTb), EC 4.2.1.3
   cis-Aconitate + Water <-> Isocitrate  (cytosol)
   Genes: unknown gene and U11_RS10215

3. isocitrate dehydrogenase NAD irreversible (ICDHxi)
   Isocitrate + Nicotinamide adenine dinucleotide -> 2-Oxoglutarate + Carbon dioxide + Nicotinamide adenine dinucleotide - reduced  (cytosol)

4. 2-oxoglutarate synthase (rev) (OOR2r), EC 1.2.7.3
   Carbon dioxide + Reduced ferredoxin + Succinyl-CoA <-> 2-Oxoglutarate + Coenzyme A + Oxidized ferredoxin + proton  (cytosol)
   Genes: U11_RS09910 or U11_RS09915

5. 2-oxoglutarate dehydrogenase (r0163c), EC 1.2.4.2
   2-Oxoglutarate + proton + Thiamine diphosphate -> 3-Carboxy-1-hydroxypropyl-ThPP + Carbon dioxide  (cytosol)
   Genes: 1157029.3.1298_12.peg or 1157029.3.1299_11.peg

6. 3-Carboxy-1-hydroxypropyl-ThPP:lipoamide (3CARLPDH), EC 1.2.4.2
   3-Carboxy-1-hydroxypropyl-ThPP + lipoamide <-> S-Succinyldihydrolipoamide + Thiamine diphosphate  (cytosol)
   Genes: 1157029.3.1298_12.peg or 1157029.3.1299_11.peg

7. Isocitrate Dehydrogenase (NADP) (ICDHy), EC 1.1.1.42
   Isocitrate + Nicotinamide adenine dinucleotide phosphate -> 2-Oxoglutarate + Carbon dioxide + Nicotinamide adenine dinucleotide phosphate - reduced  (cytosol)
   Genes: 1157029.3.1579_7.peg

8. Oxaloacetate synthase, reversible (OAASr), EC 2.3.3.1, 2.3.3.3, 4.1.3.7
   Citrate + Coenzyme A + proton <-> Acetyl-CoA + Water + Oxaloacetate  (cytosol)
   Genes: 1157029.3.1580.peg

9. Malate Dehydrogenase (MDH), EC 1.1.1.299, 1.1.1.37
   L-malate + Nicotinamide adenine dinucleotide <-> proton + Nicotinamide adenine dinucleotide - reduced + Oxaloacetate  (cytosol)
   Genes: 1157029.3.179_38.peg

10. phosphoenolpyruvate carboxykinase (PPCK), EC 4.1.1.49
   ATP + Oxaloacetate -> ADP + Carbon dioxide + Phosphoenolpyruvate  (cytosol)
   Genes: 1157029.3.1671_20.peg

11. succinate dehyrdogenase (SUCD4), EC 1.3.99.1
   Flavin adenine dinucleotide reduced + Ubiquinone-8 <-> Flavin adenine dinucleotide oxidized + Ubiquinol-8  (cytosol)
   Genes: (U11_RS09195 and U11_RS09200) or U11_RS09190

12. fumarate reductase (FRD7), EC 1.3.99.1
   Fumarate + Ubiquinol-8 -> Ubiquinone-8 + Succinate  (cytosol)

13. succinate dehydrogenase (SUCD1), EC 1.3.5.2
   Flavin adenine dinucleotide oxidized + Succinate <-> Flavin adenine dinucleotide reduced + Fumarate  (cytosol)
   Genes: U11_RS09190 and U11_RS09195 and U11_RS09200

14. Fumarase (FUM), EC 4.2.1.2
   Fumarate + Water <-> L-malate  (cytosol)
   Genes: 1157029.3.1732_36.peg

15. (S)-Malate:FAD oxidoreductase, irreversible (MALFADOi)
   Flavin adenine dinucleotide oxidized + L-malate -> Flavin adenine dinucleotide reduced + Oxaloacetate  (cytosol)
   Genes: U11_RS15240 or U11_RS16425

16. Malate dehydrogenase (ubiquinone 8 as acceptor) (MDH2), EC 1.1.5.4
   L-malate + Ubiquinone-8 -> Oxaloacetate + Ubiquinol-8  (cytosol)
   Genes: 1157029.3.2228_40.peg

17. Malate dehydrogenase (menaquinone 8 as acceptor) (MDH3), EC 1.1.5.4
   L-malate + Menaquinone 8 -> Menaquinol 8 + Oxaloacetate  (cytosol)
   Genes: 1157029.3.2228_40.peg

18. succinate dehydrogenase (irreversible) (SUCDi), EC 1.3.5.2
   Ubiquinone-8 + Succinate -> Fumarate + Ubiquinol-8  (cytosol)
   Genes: 1157029.3.1028_32.peg or 1157029.3.1029_27.peg or 1157029.3.1030_28.peg

19. succinate dehydrogenase (irreversible) (menaquinone8) (SUCDimq)
   Menaquinone 8 + Succinate -> Fumarate + Menaquinol 8  (cytosol)
   Genes: 1157029.3.1028_32.peg or 1157029.3.1029_27.peg or 1157029.3.1030_28.peg

20. succinyl-CoA synthetase (ADP-forming) (SUCOAS), EC 6.2.1.5
   ATP + Coenzyme A + Succinate <-> ADP + hydrogenphosphate + Succinyl-CoA  (cytosol)
   Genes: 1157029.3.1130_21.peg or 1157029.3.1131_20.peg

21. succinyl-CoA:enzyme N6-(dihydrolipoyl)lysine S-succinyltransferase, irreversible (r0556ci)
   dihydrolipoamide + Succinyl-CoA -> S-Succinyldihydrolipoamide + Coenzyme A  (cytosol)
   Genes: 1157029.3.1298_12.peg or 1157029.3.1299_11.peg